Vitamin B6 metabolism in Streptococcus vestibularis
Subsystem of 1343.0 (lanl/friendlyNets), a genome-scale metabolic model of Streptococcus vestibularis. It holds 7 reactions and 7 genes.
The model file names no subsystems; reactions are grouped by the subsystem or pathway that their identifiers have in BiGG, VMH, KEGG or MetaCyc, so a group may be only a fragment of its pathway.

reaction | equation | compartment | EC | gene rule | PMID
rxn03446_c0: O-Phospho-4-hydroxy-L-threonine phospho-lyase (adding water) | 4-(Phosphonooxy)-threonine + H2O => 4-Hydroxy-L-threonine + Phosphate | cytosol | 4.2.3.1 | VED89692.1 | -
rxn01396_c0: ATP:pyridoxine 5'-phosphotransferase | Pyridoxol + ATP => Pyridoxine phosphate + ADP + H+ | cytosol | 2.7.1.-, 2.7.1.35 | VED88499.1 | -
rxn01807_c0: ATP:pyridoxal 5'-phosphotransferase | PM + ATP => Pyridoxamine phosphate + ADP + H+ | cytosol | 2.7.1.35 | VED86606.1 or VED88499.1 | -
rxn05144_c0: Pyridoxal 5-phosphate synthase | L-Glutamine + Glyceraldehyde3-phosphate + D-Ribulose5-phosphate => 3 H2O + Phosphate + Pyridoxal phosphate + L-Glutamate + H+ | cytosol | - | VED88707.1 or VED88709.1 | -
rxn00123_c0: pyridoxal-5'-phosphate phosphohydrolase | Pyridoxal phosphate + H2O => Pyridoxal + Phosphate | cytosol | 3.1.3.74 | VED88096.1 | -
rxn00124_c0: ATP:pyridoxal 5'-phosphotransferase | ATP + Pyridoxal => ADP + Pyridoxal phosphate + H+ | cytosol | 2.7.1.35 | VED86606.1 or VED88499.1 | -
rxn03445_c0: O-Phospho-4-hydroxy-L-threonine:2-oxoglutarate aminotransferase | 2-Oxoglutarate + 4-(Phosphonooxy)-threonine <=> 2-Oxo-3-hydroxy-4-phosphobutanoate + L-Glutamate | cytosol | 2.6.1.52 | VED89002.1 | -

Genes: VED88096.1, VED86606.1, VED88499.1, VED89692.1, VED88707.1, VED88709.1, VED89002.1